A KEGG organism pathway
Organism: Brucella suis bv. 2 PT09172 (Prokaryotes > Bacteria > Alphaproteobacteria > Brucella)
Derived from the reference map by orthology, which does not show that the pathway is active here.

## Reaction sequence 1 (genes listed for only part of it)
Step 1: D-Galactose <=> alpha-D-Galactose (R10619, EC 5.1.3.3). Catalysed by aldose 1-epimerase: BSPT2_I0849.
Step 2: alpha-D-Galactose => alpha-D-Galactose 1-phosphate. Reaction R01092. No gene is listed for this step.
Step 3: alpha-D-Galactose 1-phosphate + UDP-glucose <=> UDP-alpha-D-galactose + D-Glucose 1-phosphate. Reaction R00955. No gene is listed for this step.
Step 4: UDP-alpha-D-galactose <=> UDP-glucose. UDP-glucose <=> UDP-alpha-D-galactose (R00291, EC 5.1.3.2). Catalysed by UDP-glucose 4-epimerase: galE-1 (BSPT2_I0634).

## Further reactions
- 2-Dehydro-3-deoxy-D-galactonate => 2-Dehydro-3-deoxy-6-phospho-D-galactonate. ATP + 2-Dehydro-3-deoxy-D-galactonate <=> ADP + 2-Dehydro-3-deoxy-6-phospho-D-galactonate (R03387, EC 2.7.1.58). Catalysed by 2-dehydro-3-deoxygalactonokinase: BSPT2_II0886.
- 2-Dehydro-3-deoxy-6-phospho-D-galactonate => D-Glyceraldehyde 3-phosphate. 2-Dehydro-3-deoxy-6-phospho-D-galactonate <=> Pyruvate + D-Glyceraldehyde 3-phosphate (R01064, EC 4.1.2.21). Catalysed by 2-dehydro-3-deoxyphosphogalactonate aldolase: BSPT2_II0885.
- D-Galactose => D-Galactono-1,4-lactone. D-Galactose + NAD+ <=> D-Galactono-1,4-lactone + NADH + H+ (R01094, EC 1.1.1.48). Catalysed by D-galactose 1-dehydrogenase: BSPT2_II0888.
- D-Galactose => D-Galactono-1,4-lactone. D-Galactose + NADP+ <=> D-Galactono-1,4-lactone + NADPH + H+ (R01097, EC 1.1.1.48). Catalysed by D-galactose 1-dehydrogenase: BSPT2_II0888.
- alpha-D-Glucose <=> alpha-D-Glucose 6-phosphate. ATP + alpha-D-Glucose <=> ADP + alpha-D-Glucose 6-phosphate (R01786, EC 2.7.1.2). Catalysed by glucokinase: glk (BSPT2_II1002).
- D-Glucose 1-phosphate <=> UDP-glucose. UTP + D-Glucose 1-phosphate <=> Diphosphate + UDP-glucose (R00289, EC 2.7.7.9). Catalysed by UTP--glucose-1-phosphate uridylyltransferase: BSPT2_II0039.
- D-Glucose 1-phosphate <=> alpha-D-Glucose 6-phosphate (R00959, EC 5.4.2.2). Catalysed by phosphoglucomutase: pgm (BSPT2_I0053).

Name of this pathway: Galactose metabolism - Brucella suis bv. 2 PT09172
KEGG pathway bsuv00052
Class: Metabolism > Carbohydrate metabolism
